Terpenoid backbone biosynthesis in Streptococcus pneumoniae 2061617
Subsystem of AGORA2 Streptococcus pneumoniae 2061617, a genome-scale metabolic model of Streptococcus pneumoniae 2061617, version 2.01. It holds 9 reactions and 1 gene.

- Glyceraldehyde 3-phosphate + proton + Pyruvate -> Carbon dioxide + 1-deoxy-D-xylulose 5-phosphate in the cytosol. 1-deoxy-D-xylulose 5-phosphate synthase (EC 4.1.3.37), no gene assigned.
- 1-deoxy-D-xylulose 5-phosphate + proton + Nicotinamide adenine dinucleotide phosphate - reduced -> 2-C-methyl-D-erythritol 4-phosphate + Nicotinamide adenine dinucleotide phosphate in the cytosol. 1-deoxy-D-xylulose reductoisomerase (EC 1.1.1.267), no gene assigned.
- 2-C-methyl-D-erythritol 4-phosphate + CTP + proton -> 4-(cytidine 5-diphospho)-2-C-methyl-D-erythritol + Diphosphate in the cytosol. 2-C-methyl-D-erythritol 4-phosphate cytidylyltransferase (EC 2.7.7.60), encoded by AMCSP02_RS09210.
- 4-(cytidine 5-diphospho)-2-C-methyl-D-erythritol + ATP -> 2-phospho-4-(cytidine 5-diphospho)-2-C-methyl-D-erythritol + ADP + proton in the cytosol. 4-(cytidine 5-diphospho)-2-C-methyl-D-erythritol kinase (EC 2.7.1.148), no gene assigned.
- 2-phospho-4-(cytidine 5-diphospho)-2-C-methyl-D-erythritol -> 2-C-methyl-D-erythritol 2,4-cyclodiphosphate + CMP in the cytosol. 2-C-methyl-D-erythritol 2,4-cyclodiphosphate synthase (EC 4.6.1.12), no gene assigned.
- 2-C-methyl-D-erythritol 2,4-cyclodiphosphate + Nicotinamide adenine dinucleotide - reduced -> 1-hydroxy-2-methyl-2-(E)-butenyl 4-diphosphate + Water + Nicotinamide adenine dinucleotide in the cytosol. 2C-methyl-D-erythritol 2,4 cyclodiphosphate dehydratase (EC 1.17.7.1), no gene assigned.
- 1-hydroxy-2-methyl-2-(E)-butenyl 4-diphosphate + proton + Nicotinamide adenine dinucleotide - reduced -> Dimethylallyl diphosphate + Water + Nicotinamide adenine dinucleotide in the cytosol. 1-hydroxy-2-methyl-2-(E)-butenyl 4-diphosphate reductase (dmpp) (EC 1.17.1.2), no gene assigned.
- Farnesyl diphosphate + 4 Isopentenyl diphosphate -> all-trans-Heptaprenyl diphosphate + 4 Diphosphate in the cytosol. prenyl transferase (EC 2.5.1.30), no gene assigned.
- all-trans-Heptaprenyl diphosphate + Isopentenyl diphosphate -> all-trans-Octaprenyl diphosphate + Diphosphate in the cytosol. all-trans-Heptaprenyltransferase (EC 2.5.1.90), no gene assigned.